AGORA2 Akkermansia muciniphila ATCC BAA 835: Cholesterol metabolism
Organism: Akkermansia muciniphila ATCC BAA 835
4 reactions and 3 genes.

1. Dimethylallyltranstransferase, EC 2.5.1.1
   Dimethylallyl diphosphate + Isopentenyl diphosphate → Geranyl diphosphate + Diphosphate  (cytosol)
   Genes: (349741.23.peg.1492 or 349741.23.peg.1893) and (349741.23.peg.1492 or 349741.23.peg.1893) and (349741.23.peg.1492 or 349741.23.peg.1893) and (349741.23.peg.1492 or 349741.23.peg.1893)

2. Geranyltranstransferase, EC 2.5.1.10
   Geranyl diphosphate + Isopentenyl diphosphate → Farnesyl diphosphate + Diphosphate  (cytosol)
   Genes: (349741.23.peg.1492 or 349741.23.peg.1893) and (349741.23.peg.1492 or 349741.23.peg.1893) and (349741.23.peg.1492 or 349741.23.peg.1893) and (349741.23.peg.1492 or 349741.23.peg.1893)

3. Farnesyltranstransferase, EC 2.5.1.29
   Farnesyl diphosphate + Isopentenyl diphosphate → 2-trans,6-trans,10-trans-geranylgeranyl diphosphate(3-) + Diphosphate  (cytosol)
   Genes: (349741.23.peg.1492 or 349741.23.peg.1893) or (349741.23.peg.1492 or 349741.23.peg.1893)

4. Farnesyltranstransferase (Trans, Trans, Cis-Geranylgeranyl Diphosphate-Generating), EC 2.5.1.-
   Farnesyl diphosphate + Isopentenyl diphosphate → Diphosphate + trans,trans,cis-Geranylgeranyl diphosphate  (cytosol)
   Genes: 349741.23.peg.1407